Nitrotoluene degradation in Helicobacter pylori (strain F32)
Subsystem of Path2Models BMID000000142523, a genome-scale metabolic model of Helicobacter pylori (strain F32). It holds 1 reaction and 4 genes.
The model assigns no subsystems; reactions are grouped by the KEGG pathway of their KEGG reaction, so a group may be only a fragment of its pathway. Arrows are two-way because the pipeline did not curate directions.

1. R08034 (MNXR17778_i), EC 1.12.7.2, 1.12.99.6, 1.2.7.1, 1.2.7.4, 1.2.99.2, 2.1.1.245
   2,4-Diamino-6-nitrotoluene <=> 2,4-Diamino-6-hydroxylaminotoluene  (intracellular)
   Genes: HPF32_1045 or HPF32_1046 or HPF32_1047 or HPF32_1048
   KEGG R08034